AGORA2 Escherichia coli MS 115 1: Transport, periplasmatic (part 1 of 6)
Organism: Escherichia coli MS 115 1
1144 reactions.

reaction | equation | compartment | EC | gene rule | PMID
1,5-Diaminopentane diffusion extracellular to periplasm | 1,5-Diaminopentane [extracellular space] ⇌ 1,5-Diaminopentane [periplasm] | several | - | - | -
Lysine/Cadaverine antiporter, periplasmatic | 1,5-Diaminopentane [cytosol] + H+ [periplasm] + L-lysine [periplasm] ⇌ 1,5-Diaminopentane [periplasm] + H+ [cytosol] + L-lysine [cytosol] | several | - | - | -
L-lysine reversible transport via proton symport, periplasmatic | H+ [periplasm] + L-lysine [periplasm] ⇌ H+ [cytosol] + L-lysine [cytosol] | several | - | - | -
L-lysine transport out via proton antiport (cytoplasm to extracellular), periplasmatic | H+ [periplasm] + L-lysine [cytosol] → H+ [cytosol] + L-lysine [periplasm] | several | - | - | -
L-lysine diffusion extracellular to periplasm | L-lysine [extracellular space] ⇌ L-lysine [periplasm] | several | - | - | -
1,5-Diaminopentane (cadaverine) export, periplasmatic | 1,5-Diaminopentane [cytosol] → 1,5-Diaminopentane [periplasm] | several | - | - | -
1-hydroxy S-ibuprofen-glucuronide diffusion extracellular to periplasm | 1-hydroxy S-ibuprofen-glucuronide [extracellular space] ⇌ 1-hydroxy S-ibuprofen-glucuronide [periplasm] | several | - | - | -
Glucuronate transport in via proton symport (in),1-hydroxy S-ibuprofen-glucuronide, periplasmatic | 1-hydroxy S-ibuprofen-glucuronide [periplasm] + H+ [periplasm] → 1-hydroxy S-ibuprofen-glucuronide [cytosol] + H+ [cytosol] | several | - | - | -
beta-glucuronidase reaction product export,1-hydroxy S-ibuprofen, periplasmatic | 1-hydroxy S-ibuprofen [cytosol] → 1-hydroxy S-ibuprofen [periplasm] | several | - | - | -
1-hydroxy S-ibuprofen diffusion extracellular to periplasm | 1-hydroxy S-ibuprofen [extracellular space] ⇌ 1-hydroxy S-ibuprofen [periplasm] | several | - | - | -
1-OH-midazolam-glucuronide diffusion extracellular to periplasm | 1-OH-midazolam-glucuronide [extracellular space] ⇌ 1-OH-midazolam-glucuronide [periplasm] | several | - | - | -
Glucuronate transport in via proton symport 1-OH-midazolam-glucuronide, periplasmatic | 1-OH-midazolam-glucuronide [periplasm] + H+ [periplasm] → 1-OH-midazolam-glucuronide [cytosol] + H+ [cytosol] | several | - | - | -
beta-glucuronidase reaction product export 1-OH-midazolam, periplasmatic | 1-OH-midazolam [cytosol] → 1-OH-midazolam [periplasm] | several | - | - | -
1-OH-midazolam diffusion extracellular to periplasm | 1-OH-midazolam [extracellular space] ⇌ 1-OH-midazolam [periplasm] | several | - | - | -
2-Dehydro-3-deoxy-D-gluconate diffusion extracellular to periplasm | 2-Dehydro-3-deoxy-D-gluconate [extracellular space] ⇌ 2-Dehydro-3-deoxy-D-gluconate [periplasm] | several | - | - | -
2-dehydro-3-deoxy-D-gluconate transport via proton symport, reversible, periplasmatic | 2-Dehydro-3-deoxy-D-gluconate [periplasm] + H+ [periplasm] ⇌ 2-Dehydro-3-deoxy-D-gluconate [cytosol] + H+ [cytosol] | several | - | - | -
2-Demethylmenaquinone 8 diffusion extracellular to periplasm | 2-Demethylmenaquinone 8 [extracellular space] ⇌ 2-Demethylmenaquinone 8 [periplasm] | several | - | - | -
2-Demethylmenaquinone 8 uptake via ABC transporter, periplasmatic | 2-Demethylmenaquinone 8 [periplasm] + ATP [cytosol] + H2O [cytosol] → 2-Demethylmenaquinone 8 [cytosol] + ADP [cytosol] + H+ [cytosol] + phosphate [cytosol] | several | - | - | -
2-hydroxy-atorvastatin-acyl-glucuronide diffusion extracellular to periplasm | 2-hydroxy-atorvastatin-acyl-glucuronide [extracellular space] ⇌ 2-hydroxy-atorvastatin-acyl-glucuronide [periplasm] | several | - | - | -
Glucuronate transport in via proton symport 2-hydroxy-atorvastatin-acyl-glucuronide, periplasmatic | 2-hydroxy-atorvastatin-acyl-glucuronide [periplasm] + H+ [periplasm] → 2-hydroxy-atorvastatin-acyl-glucuronide [cytosol] + H+ [cytosol] | several | - | - | -
beta-glucuronidase reaction product export 2-hydroxy-atorvastatin-acid / ortho-hydroxy-atorvastatin acid, periplasmatic | 2-hydroxy-atorvastatin-acid / ortho-hydroxy-atorvastatin acid [cytosol] → 2-hydroxy-atorvastatin-acid / ortho-hydroxy-atorvastatin acid [periplasm] | several | - | - | -
2-hydroxy-atorvastatin-acid / ortho-hydroxy-atorvastatin acid diffusion extracellular to periplasm | 2-hydroxy-atorvastatin-acid / ortho-hydroxy-atorvastatin acid [extracellular space] ⇌ 2-hydroxy-atorvastatin-acid / ortho-hydroxy-atorvastatin acid [periplasm] | several | - | - | -
2-hydroxy-atorvastatin-lactone-glucuronide diffusion extracellular to periplasm | 2-hydroxy-atorvastatin-lactone-glucuronide [extracellular space] ⇌ 2-hydroxy-atorvastatin-lactone-glucuronide [periplasm] | several | - | - | -
Glucuronate transport in via proton symport 2-hydroxy-atorvastatin-lactone-glucuronide, periplasmatic | 2-hydroxy-atorvastatin-lactone-glucuronide [periplasm] + H+ [periplasm] → 2-hydroxy-atorvastatin-lactone-glucuronide [cytosol] + H+ [cytosol] | several | - | - | -
beta-glucuronidase reaction product export 2-hydroxy-atorvastatin-lactone / ortho-hydroxy-atorvastatin lactone, periplasmatic | 2-hydroxy-atorvastatin-lactone / ortho-hydroxy-atorvastatin lactone [cytosol] → 2-hydroxy-atorvastatin-lactone / ortho-hydroxy-atorvastatin lactone [periplasm] | several | - | - | -
2-hydroxy-atorvastatin-lactone / ortho-hydroxy-atorvastatin lactone diffusion extracellular to periplasm | 2-hydroxy-atorvastatin-lactone / ortho-hydroxy-atorvastatin lactone [extracellular space] ⇌ 2-hydroxy-atorvastatin-lactone / ortho-hydroxy-atorvastatin lactone [periplasm] | several | - | - | -
2-hydroxy S-ibuprofen-glucuronide diffusion extracellular to periplasm | 2-hydroxy S-ibuprofen-glucuronide [extracellular space] ⇌ 2-hydroxy S-ibuprofen-glucuronide [periplasm] | several | - | - | -
Glucuronate transport in via proton symport (in),2-hydroxy S-ibuprofen-glucuronide, periplasmatic | 2-hydroxy S-ibuprofen-glucuronide [periplasm] + H+ [periplasm] → 2-hydroxy S-ibuprofen-glucuronide [cytosol] + H+ [cytosol] | several | - | - | -
beta-glucuronidase reaction product export,2-hydroxy-S-ibuprofen, periplasmatic | 2-hydroxy-S-ibuprofen [cytosol] → 2-hydroxy-S-ibuprofen [periplasm] | several | - | - | -
2-hydroxy-S-ibuprofen diffusion extracellular to periplasm | 2-hydroxy-S-ibuprofen [extracellular space] ⇌ 2-hydroxy-S-ibuprofen [periplasm] | several | - | - | -
2-Hydroxyphenylacetate diffusion extracellular to periplasm | 2-Hydroxyphenylacetate [extracellular space] ⇌ 2-Hydroxyphenylacetate [periplasm] | several | - | - | -
2-Hydroxyphenylacetate transport in via proton symport reversible, periplasmatic | 2-Hydroxyphenylacetate [periplasm] + H+ [periplasm] ⇌ 2-Hydroxyphenylacetate [cytosol] + H+ [cytosol] | several | - | - | -
2-Oxobutanoate diffusion extracellular to periplasm | 2-Oxobutanoate [extracellular space] ⇌ 2-Oxobutanoate [periplasm] | several | - | - | -
2-Oxobutanoate transport via proton symport, reversible, periplasmatic | 2-Oxobutanoate [periplasm] + H+ [periplasm] ⇌ 2-Oxobutanoate [cytosol] + H+ [cytosol] | several | - | - | -
2-Hydroxy Carbamazepine Glucuronide diffusion extracellular to periplasm | 2-Hydroxy Carbamazepine Glucuronide [extracellular space] ⇌ 2-Hydroxy Carbamazepine Glucuronide [periplasm] | several | - | - | -
Glucuronate transport in via proton symport 2-Hydroxy Carbamazepine Glucuronide, periplasmatic | 2-Hydroxy Carbamazepine Glucuronide [periplasm] + H+ [periplasm] → 2-Hydroxy Carbamazepine Glucuronide [cytosol] + H+ [cytosol] | several | - | - | -
beta-glucuronidase reaction product export 2-Hydroxycarbamazepine, periplasmatic | 2-Hydroxycarbamazepine [cytosol] → 2-Hydroxycarbamazepine [periplasm] | several | - | - | -
2-Hydroxycarbamazepine diffusion extracellular to periplasm | 2-Hydroxycarbamazepine [extracellular space] ⇌ 2-Hydroxycarbamazepine [periplasm] | several | - | - | -
2-Hydroxymetronidazole Glucuronide diffusion extracellular to periplasm | 2-Hydroxymetronidazole Glucuronide [extracellular space] ⇌ 2-Hydroxymetronidazole Glucuronide [periplasm] | several | - | - | -
Glucuronate transport in via proton symport 2-Hydroxymetronidazole Glucuronide, periplasmatic | 2-Hydroxymetronidazole Glucuronide [periplasm] + H+ [periplasm] → 2-Hydroxymetronidazole Glucuronide [cytosol] + H+ [cytosol] | several | - | - | -
beta-glucuronidase reaction product export 2-Hydroxymetronidazole, periplasmatic | 2-Hydroxymetronidazole [cytosol] → 2-Hydroxymetronidazole [periplasm] | several | - | - | -
2-Hydroxymetronidazole diffusion extracellular to periplasm | 2-Hydroxymetronidazole [extracellular space] ⇌ 2-Hydroxymetronidazole [periplasm] | several | - | - | -
L-dopa diffusion extracellular to periplasm | L-dopa [extracellular space] ⇌ L-dopa [periplasm] | several | - | - | -
L-Dopa/Dopamine antiport, periplasmatic | L-dopa [periplasm] + Dopamine [cytosol] ⇌ L-dopa [cytosol] + Dopamine [periplasm] | several | - | - | -
Dopamine diffusion extracellular to periplasm | Dopamine [extracellular space] ⇌ Dopamine [periplasm] | several | - | - | -
3-hydroxy S-ibuprofen-glucuronide diffusion extracellular to periplasm | 3-hydroxy S-ibuprofen-glucuronide [extracellular space] ⇌ 3-hydroxy S-ibuprofen-glucuronide [periplasm] | several | - | - | -
Glucuronate transport in via proton symport (in),3-hydroxy S-ibuprofen-glucuronide, periplasmatic | 3-hydroxy S-ibuprofen-glucuronide [periplasm] + H+ [periplasm] → 3-hydroxy S-ibuprofen-glucuronide [cytosol] + H+ [cytosol] | several | - | - | -
beta-glucuronidase reaction product export,3-hydroxy S-ibuprofen, periplasmatic | 3-hydroxy S-ibuprofen [cytosol] → 3-hydroxy S-ibuprofen [periplasm] | several | - | - | -
3-hydroxy S-ibuprofen diffusion extracellular to periplasm | 3-hydroxy S-ibuprofen [extracellular space] ⇌ 3-hydroxy S-ibuprofen [periplasm] | several | - | - | -
beta-glucuronidase reaction product export 3-methoxy-acetaminophen, periplasmatic | 3-methoxy-acetaminophen [cytosol] → 3-methoxy-acetaminophen [periplasm] | several | - | - | -
3-methoxy-acetaminophen diffusion extracellular to periplasm | 3-methoxy-acetaminophen [extracellular space] ⇌ 3-methoxy-acetaminophen [periplasm] | several | - | - | -
3-Hydroxy Carbamazepine Glucuronide diffusion extracellular to periplasm | 3-Hydroxy Carbamazepine Glucuronide [extracellular space] ⇌ 3-Hydroxy Carbamazepine Glucuronide [periplasm] | several | - | - | -
Glucuronate transport in via proton symport 3-Hydroxy Carbamazepine Glucuronide, periplasmatic | 3-Hydroxy Carbamazepine Glucuronide [periplasm] + H+ [periplasm] → 3-Hydroxy Carbamazepine Glucuronide [cytosol] + H+ [cytosol] | several | - | - | -
beta-glucuronidase reaction product export 3-Hydroxycarbamazepine, periplasmatic | 3-Hydroxycarbamazepine [cytosol] → 3-Hydroxycarbamazepine [periplasm] | several | - | - | -
3-Hydroxycarbamazepine diffusion extracellular to periplasm | 3-Hydroxycarbamazepine [extracellular space] ⇌ 3-Hydroxycarbamazepine [periplasm] | several | - | - | -
3-Hydroxydesloratadine Glucuronide diffusion extracellular to periplasm | 3-Hydroxydesloratadine Glucuronide [extracellular space] ⇌ 3-Hydroxydesloratadine Glucuronide [periplasm] | several | - | - | -
Glucuronate transport in via proton symport 3-Hydroxydesloratadine Glucuronide, periplasmatic | 3-Hydroxydesloratadine Glucuronide [periplasm] + H+ [periplasm] → 3-Hydroxydesloratadine Glucuronide [cytosol] + H+ [cytosol] | several | - | - | -
beta-glucuronidase reaction product export 3-Hydroxydesloratadine, periplasmatic | 3-Hydroxydesloratadine [cytosol] → 3-Hydroxydesloratadine [periplasm] | several | - | - | -
3-Hydroxydesloratadine diffusion extracellular to periplasm | 3-Hydroxydesloratadine [extracellular space] ⇌ 3-Hydroxydesloratadine [periplasm] | several | - | - | -
3-Hydroxy N-Desethylamiodarone Glucuronide (3-Hydroxy_MDEA_Glc) (M15) diffusion extracellular to periplasm | 3-Hydroxy N-Desethylamiodarone Glucuronide (3-Hydroxy_MDEA_Glc) (M15) [extracellular space] ⇌ 3-Hydroxy N-Desethylamiodarone Glucuronide (3-Hydroxy_MDEA_Glc) (M15) [periplasm] | several | - | - | -
Glucuronate transport in via proton symport 3-Hydroxy N-Desethylamiodarone Glucuronide (3-Hydroxy_MDEA_Glc) (M15), periplasmatic | 3-Hydroxy N-Desethylamiodarone Glucuronide (3-Hydroxy_MDEA_Glc) (M15) [periplasm] + H+ [periplasm] → 3-Hydroxy N-Desethylamiodarone Glucuronide (3-Hydroxy_MDEA_Glc) (M15) [cytosol] + H+ [cytosol] | several | - | - | -
beta-glucuronidase reaction product export 3-Hydroxy N-Desethylamiodarone (3-Hydroxy_MDEA) (M8), periplasmatic | 3-Hydroxy N-Desethylamiodarone (3-Hydroxy_MDEA) (M8) [cytosol] → 3-Hydroxy N-Desethylamiodarone (3-Hydroxy_MDEA) (M8) [periplasm] | several | - | - | -
3-Hydroxy N-Desethylamiodarone (3-Hydroxy_MDEA) (M8) diffusion extracellular to periplasm | 3-Hydroxy N-Desethylamiodarone (3-Hydroxy_MDEA) (M8) [extracellular space] ⇌ 3-Hydroxy N-Desethylamiodarone (3-Hydroxy_MDEA) (M8) [periplasm] | several | - | - | -
3-Hydroxymorphinan O-Glucuronide diffusion extracellular to periplasm | 3-Hydroxymorphinan O-Glucuronide [extracellular space] ⇌ 3-Hydroxymorphinan O-Glucuronide [periplasm] | several | - | - | -
Glucuronate transport in via proton symport 3-Hydroxymorphinan O-Glucuronide, periplasmatic | 3-Hydroxymorphinan O-Glucuronide [periplasm] + H+ [periplasm] → 3-Hydroxymorphinan O-Glucuronide [cytosol] + H+ [cytosol] | several | - | - | -
beta-glucuronidase reaction product export 3-Hydroxymorphinan, periplasmatic | 3-Hydroxymorphinan [cytosol] → 3-Hydroxymorphinan [periplasm] | several | - | - | -
3-Hydroxymorphinan diffusion extracellular to periplasm | 3-Hydroxymorphinan [extracellular space] ⇌ 3-Hydroxymorphinan [periplasm] | several | - | - | -
4-Aminobutanoate diffusion extracellular to periplasm | 4-Aminobutanoate [extracellular space] ⇌ 4-Aminobutanoate [periplasm] | several | - | - | -
4-aminobutyrate reversible transport in via proton symport, irreversible, periplasmatic | 4-Aminobutanoate [periplasm] + H+ [periplasm] → 4-Aminobutanoate [cytosol] + H+ [cytosol] | several | - | - | -
4-aminobutyrate/glutamate antiport, periplasmatic | 4-Aminobutanoate [cytosol] + L-glutamate [periplasm] ⇌ 4-Aminobutanoate [periplasm] + L-glutamate [cytosol] | several | - | - | -
4-Aminobenzoate diffusion extracellular to periplasm | 4-Aminobenzoate [extracellular space] ⇌ 4-Aminobenzoate [periplasm] | several | - | - | -
4-aminobenzoic acid transport via proton symport, periplasmatic | 4-Aminobenzoate [periplasm] + H+ [periplasm] → 4-Aminobenzoate [cytosol] + H+ [cytosol] | several | - | - | -
4-Dehydroxytempol 1-O-Glucuronide diffusion extracellular to periplasm | 4-Dehydroxytempol 1-O-Glucuronide [extracellular space] ⇌ 4-Dehydroxytempol 1-O-Glucuronide [periplasm] | several | - | - | -
Glucuronate transport in via proton symport 4-Dehydroxytempol 1-O-Glucuronide, periplasmatic | 4-Dehydroxytempol 1-O-Glucuronide [periplasm] + H+ [periplasm] → 4-Dehydroxytempol 1-O-Glucuronide [cytosol] + H+ [cytosol] | several | - | - | -
beta-glucuronidase reaction product export 4-Dehydroxytempol, periplasmatic | 4-Dehydroxytempol [cytosol] → 4-Dehydroxytempol [periplasm] | several | - | - | -
4-Dehydroxytempol diffusion extracellular to periplasm | 4-Dehydroxytempol [extracellular space] ⇌ 4-Dehydroxytempol [periplasm] | several | - | - | -
4-OH-midazolam-glucuronide diffusion extracellular to periplasm | 4-OH-midazolam-glucuronide [extracellular space] ⇌ 4-OH-midazolam-glucuronide [periplasm] | several | - | - | -
Glucuronate transport in via proton symport 4-OH-midazolam-glucuronide, periplasmatic | 4-OH-midazolam-glucuronide [periplasm] + H+ [periplasm] → 4-OH-midazolam-glucuronide [cytosol] + H+ [cytosol] | several | - | - | -
(4-hydroxyphenyl)acetaldehyde diffusion extracellular to periplasm | (4-hydroxyphenyl)acetaldehyde [extracellular space] ⇌ (4-hydroxyphenyl)acetaldehyde [periplasm] | several | - | - | -
(4-hydroxyphenyl)acetaldehyde transport in via proton symport reversible, periplasmatic | (4-hydroxyphenyl)acetaldehyde [periplasm] + H+ [periplasm] ⇌ (4-hydroxyphenyl)acetaldehyde [cytosol] + H+ [cytosol] | several | - | - | -
beta-glucuronidase reaction product export 4-OH-midazolam, periplasmatic | 4-OH-midazolam [cytosol] → 4-OH-midazolam [periplasm] | several | - | - | -
4-OH-midazolam diffusion extracellular to periplasm | 4-OH-midazolam [extracellular space] ⇌ 4-OH-midazolam [periplasm] | several | - | - | -
4-Hydroxydiclofenac Glucuronide diffusion extracellular to periplasm | 4-Hydroxydiclofenac Glucuronide [extracellular space] ⇌ 4-Hydroxydiclofenac Glucuronide [periplasm] | several | - | - | -
Glucuronate transport in via proton symport 4-Hydroxydiclofenac Glucuronide, periplasmatic | 4-Hydroxydiclofenac Glucuronide [periplasm] + H+ [periplasm] → 4-Hydroxydiclofenac Glucuronide [cytosol] + H+ [cytosol] | several | - | - | -
beta-glucuronidase reaction product export 4-Hydroxydiclofenac, periplasmatic | 4-Hydroxydiclofenac [cytosol] → 4-Hydroxydiclofenac [periplasm] | several | - | - | -
4-Hydroxydiclofenac diffusion extracellular to periplasm | 4-Hydroxydiclofenac [extracellular space] ⇌ 4-Hydroxydiclofenac [periplasm] | several | - | - | -
4-Hydroxybenzyl Ketoprofen Glucuronide diffusion extracellular to periplasm | 4-Hydroxybenzyl Ketoprofen Glucuronide [extracellular space] ⇌ 4-Hydroxybenzyl Ketoprofen Glucuronide [periplasm] | several | - | - | -
Glucuronate transport in via proton symport 4-Hydroxybenzyl Ketoprofen Glucuronide, periplasmatic | 4-Hydroxybenzyl Ketoprofen Glucuronide [periplasm] + H+ [periplasm] → 4-Hydroxybenzyl Ketoprofen Glucuronide [cytosol] + H+ [cytosol] | several | - | - | -
beta-glucuronidase reaction product export 4-Hydroxybenzyl Ketoprofen, periplasmatic | 4-Hydroxybenzyl Ketoprofen [cytosol] → 4-Hydroxybenzyl Ketoprofen [periplasm] | several | - | - | -
4-Hydroxybenzyl Ketoprofen diffusion extracellular to periplasm | 4-Hydroxybenzyl Ketoprofen [extracellular space] ⇌ 4-Hydroxybenzyl Ketoprofen [periplasm] | several | - | - | -
4-Hydroxy Levamisole Glucuronide diffusion extracellular to periplasm | 4-Hydroxy Levamisole Glucuronide [extracellular space] ⇌ 4-Hydroxy Levamisole Glucuronide [periplasm] | several | - | - | -
Glucuronate transport in via proton symport 4-Hydroxy Levamisole Glucuronide, periplasmatic | 4-Hydroxy Levamisole Glucuronide [periplasm] + H+ [periplasm] → 4-Hydroxy Levamisole Glucuronide [cytosol] + H+ [cytosol] | several | - | - | -
beta-glucuronidase reaction product export 4-Hydroxy Levamisole (M1), periplasmatic | 4-Hydroxy Levamisole (M1) [cytosol] → 4-Hydroxy Levamisole (M1) [periplasm] | several | - | - | -
4-Hydroxy Levamisole (M1) diffusion extracellular to periplasm | 4-Hydroxy Levamisole (M1) [extracellular space] ⇌ 4-Hydroxy Levamisole (M1) [periplasm] | several | - | - | -
4-Hydroxymethamphetamine Glucuronide diffusion extracellular to periplasm | 4-Hydroxymethamphetamine Glucuronide [extracellular space] ⇌ 4-Hydroxymethamphetamine Glucuronide [periplasm] | several | - | - | -
Glucuronate transport in via proton symport 4-Hydroxymethamphetamine Glucuronide, periplasmatic | 4-Hydroxymethamphetamine Glucuronide [periplasm] + H+ [periplasm] → 4-Hydroxymethamphetamine Glucuronide [cytosol] + H+ [cytosol] | several | - | - | -
beta-glucuronidase reaction product export 4-Hydroxymethamphetamine, periplasmatic | 4-Hydroxymethamphetamine [cytosol] → 4-Hydroxymethamphetamine [periplasm] | several | - | - | -
4-Hydroxymethamphetamine diffusion extracellular to periplasm | 4-Hydroxymethamphetamine [extracellular space] ⇌ 4-Hydroxymethamphetamine [periplasm] | several | - | - | -
4-Hydroxypropranolol Glucuronide diffusion extracellular to periplasm | 4-Hydroxypropranolol Glucuronide [extracellular space] ⇌ 4-Hydroxypropranolol Glucuronide [periplasm] | several | - | - | -
Glucuronate transport in via proton symport 4-Hydroxypropranolol Glucuronide, periplasmatic | 4-Hydroxypropranolol Glucuronide [periplasm] + H+ [periplasm] → 4-Hydroxypropranolol Glucuronide [cytosol] + H+ [cytosol] | several | - | - | -
beta-glucuronidase reaction product export 4-Hydroxypropanolol, periplasmatic | 4-Hydroxypropanolol [cytosol] → 4-Hydroxypropanolol [periplasm] | several | - | - | -
4-Hydroxypropanolol diffusion extracellular to periplasm | 4-Hydroxypropanolol [extracellular space] ⇌ 4-Hydroxypropanolol [periplasm] | several | - | - | -
4-Hydroxy Triazolam Glucuronide diffusion extracellular to periplasm | 4-Hydroxy Triazolam Glucuronide [extracellular space] ⇌ 4-Hydroxy Triazolam Glucuronide [periplasm] | several | - | - | -
Glucuronate transport in via proton symport 4-Hydroxy Triazolam Glucuronide, periplasmatic | 4-Hydroxy Triazolam Glucuronide [periplasm] + H+ [periplasm] → 4-Hydroxy Triazolam Glucuronide [cytosol] + H+ [cytosol] | several | - | - | -
beta-glucuronidase reaction product export 4-Hydroxytriazolam, periplasmatic | 4-Hydroxytriazolam [cytosol] → 4-Hydroxytriazolam [periplasm] | several | - | - | -
4-Hydroxytriazolam diffusion extracellular to periplasm | 4-Hydroxytriazolam [extracellular space] ⇌ 4-Hydroxytriazolam [periplasm] | several | - | - | -
4-Hydroxyvoriconazole Glucuronide diffusion extracellular to periplasm | 4-Hydroxyvoriconazole Glucuronide [extracellular space] ⇌ 4-Hydroxyvoriconazole Glucuronide [periplasm] | several | - | - | -
Glucuronate transport in via proton symport 4-Hydroxyvoriconazole Glucuronide, periplasmatic | 4-Hydroxyvoriconazole Glucuronide [periplasm] + H+ [periplasm] → 4-Hydroxyvoriconazole Glucuronide [cytosol] + H+ [cytosol] | several | - | - | -
beta-glucuronidase reaction product export 4-Hydroxyvoriconazole, periplasmatic | 4-Hydroxyvoriconazole [cytosol] → 4-Hydroxyvoriconazole [periplasm] | several | - | - | -
4-Hydroxyvoriconazole diffusion extracellular to periplasm | 4-Hydroxyvoriconazole [extracellular space] ⇌ 4-Hydroxyvoriconazole [periplasm] | several | - | - | -
5-aminosalicylic acid (Mesalamine) diffusion extracellular to periplasm | 5-Aminosalicylic Acid (Mesalamine) [extracellular space] ⇌ 5-Aminosalicylic Acid (Mesalamine) [periplasm] | several | - | - | -
5-aminosalicylic acid permease, periplasmatic | 5-Aminosalicylic Acid (Mesalamine) [periplasm] ⇌ 5-Aminosalicylic Acid (Mesalamine) [cytosol] | several | - | - | -
5-Fluorouracil diffusion extracellular to periplasm | 5-Fluorouracil [extracellular space] ⇌ 5-Fluorouracil [periplasm] | several | - | - | -
5-Fluorouracil transport via Faciliated Diffusion, periplasmatic | 5-Fluorouracil [periplasm] ⇌ 5-Fluorouracil [cytosol] | several | - | - | -
5-Methyltetrahydrofolate diffusion extracellular to periplasm | 5-Methyltetrahydrofolate [extracellular space] ⇌ 5-Methyltetrahydrofolate [periplasm] | several | - | - | -
5-hydroxy-fluvastatin-glucuronide diffusion extracellular to periplasm | 5-hydroxy-fluvastatin-glucuronide [extracellular space] ⇌ 5-hydroxy-fluvastatin-glucuronide [periplasm] | several | - | - | -
Glucuronate transport in via proton symport 5-hydroxy-fluvastatin-glucuronide, periplasmatic | 5-hydroxy-fluvastatin-glucuronide [periplasm] + H+ [periplasm] → 5-hydroxy-fluvastatin-glucuronide [cytosol] + H+ [cytosol] | several | - | - | -
beta-glucuronidase reaction product export 5-hydroxy-fluvastatin, periplasmatic | 5-hydroxy-fluvastatin [cytosol] → 5-hydroxy-fluvastatin [periplasm] | several | - | - | -
5-hydroxy-fluvastatin diffusion extracellular to periplasm | 5-hydroxy-fluvastatin [extracellular space] ⇌ 5-hydroxy-fluvastatin [periplasm] | several | - | - | -
5-Hydroxy-Sulfapyridine-O-Glucuronide diffusion extracellular to periplasm | 5-Hydroxy-Sulfapyridine-O-Glucuronide [extracellular space] ⇌ 5-Hydroxy-Sulfapyridine-O-Glucuronide [periplasm] | several | - | - | -
Glucuronate transport in via proton symport 5-Hydroxy-Sulfapyridine-O-Glucuronide, periplasmatic | 5-Hydroxy-Sulfapyridine-O-Glucuronide [periplasm] + H+ [periplasm] → 5-Hydroxy-Sulfapyridine-O-Glucuronide [cytosol] + H+ [cytosol] | several | - | - | -
beta-glucuronidase reaction product export 5-Hydroxy-Sulfapyridine, periplasmatic | 5-Hydroxy-Sulfapyridine [cytosol] → 5-Hydroxy-Sulfapyridine [periplasm] | several | - | - | -
5-Hydroxy-Sulfapyridine diffusion extracellular to periplasm | 5-Hydroxy-Sulfapyridine [extracellular space] ⇌ 5-Hydroxy-Sulfapyridine [periplasm] | several | - | - | -
6-beta-OH-gliclazide-glucuronide diffusion extracellular to periplasm | 6-beta-OH-gliclazide-glucuronide [extracellular space] ⇌ 6-beta-OH-gliclazide-glucuronide [periplasm] | several | - | - | -
Glucuronate transport in via proton symport 6-beta-OH-gliclazide-glucuronide, periplasmatic | 6-beta-OH-gliclazide-glucuronide [periplasm] + H+ [periplasm] → 6-beta-OH-gliclazide-glucuronide [cytosol] + H+ [cytosol] | several | - | - | -
beta-glucuronidase reaction product export 6-beta-OH-gliclazide, periplasmatic | 6-beta-OH-gliclazide [cytosol] → 6-beta-OH-gliclazide [periplasm] | several | - | - | -
6-beta-OH-gliclazide diffusion extracellular to periplasm | 6-beta-OH-gliclazide [extracellular space] ⇌ 6-beta-OH-gliclazide [periplasm] | several | - | - | -
6-hydroxy-fluvastatin-glucuronide diffusion extracellular to periplasm | 6-hydroxy-fluvastatin-glucuronide [extracellular space] ⇌ 6-hydroxy-fluvastatin-glucuronide [periplasm] | several | - | - | -
Glucuronate transport in via proton symport 6-hydroxy-fluvastatin-glucuronide, periplasmatic | 6-hydroxy-fluvastatin-glucuronide [periplasm] + H+ [periplasm] → 6-hydroxy-fluvastatin-glucuronide [cytosol] + H+ [cytosol] | several | - | - | -
beta-glucuronidase reaction product export 6-hydroxy-fluvastatin, periplasmatic | 6-hydroxy-fluvastatin [cytosol] → 6-hydroxy-fluvastatin [periplasm] | several | - | - | -
6-hydroxy-fluvastatin diffusion extracellular to periplasm | 6-hydroxy-fluvastatin [extracellular space] ⇌ 6-hydroxy-fluvastatin [periplasm] | several | - | - | -
7-Aminoclonazepam diffusion extracellular to periplasm | 7-Aminoclonazepam [extracellular space] ⇌ 7-Aminoclonazepam [periplasm] | several | - | - | -
7-beta-OH-gliclazide-glucuronide diffusion extracellular to periplasm | 7-beta-OH-gliclazide-glucuronide [extracellular space] ⇌ 7-beta-OH-gliclazide-glucuronide [periplasm] | several | - | - | -
Glucuronate transport in via proton symport (in),7-beta-OH-gliclazide-glucuronide, periplasmatic | 7-beta-OH-gliclazide-glucuronide [periplasm] + H+ [periplasm] → 7-beta-OH-gliclazide-glucuronide [cytosol] + H+ [cytosol] | several | - | - | -
beta-glucuronidase reaction product export,7-beta-OH-gliclazide, periplasmatic | 7-beta-OH-gliclazide [cytosol] → 7-beta-OH-gliclazide [periplasm] | several | - | - | -
7-beta-OH-gliclazide diffusion extracellular to periplasm | 7-beta-OH-gliclazide [extracellular space] ⇌ 7-beta-OH-gliclazide [periplasm] | several | - | - | -
7-Dehydrochenodeoxycholate diffusion extracellular to periplasm | 7-Dehydrochenodeoxycholate [extracellular space] ⇌ 7-Dehydrochenodeoxycholate [periplasm] | several | - | - | -
3alpha,12alpha-Dihydroxy-7-oxo-5beta-cholanate diffusion extracellular to periplasm | 3alpha,12alpha-Dihydroxy-7-oxo-5beta-cholanate [extracellular space] ⇌ 3alpha,12alpha-Dihydroxy-7-oxo-5beta-cholanate [periplasm] | several | - | - | -
Bile acid transport, 7-Dehydrocholate, periplasmatic | 3alpha,12alpha-Dihydroxy-7-oxo-5beta-cholanate [periplasm] + H+ [periplasm] ⇌ 3alpha,12alpha-Dihydroxy-7-oxo-5beta-cholanate [cytosol] + H+ [cytosol] | several | - | - | -
7-hydroxy-Efavirenz Glucuronide diffusion extracellular to periplasm | 7-hydroxy-Efavirenz Glucuronide [extracellular space] ⇌ 7-hydroxy-Efavirenz Glucuronide [periplasm] | several | - | - | -
Glucuronate transport in via proton symport 7-hydroxy-Efavirenz Glucuronide, periplasmatic | 7-hydroxy-Efavirenz Glucuronide [periplasm] + H+ [periplasm] → 7-hydroxy-Efavirenz Glucuronide [cytosol] + H+ [cytosol] | several | - | - | -
beta-glucuronidase reaction product export 7-hydroxy-Efavirenz, periplasmatic | 7-hydroxy-Efavirenz [cytosol] → 7-hydroxy-Efavirenz [periplasm] | several | - | - | -
7-hydroxy-Efavirenz diffusion extracellular to periplasm | 7-hydroxy-Efavirenz [extracellular space] ⇌ 7-hydroxy-Efavirenz [periplasm] | several | - | - | -
8,14-Dihydroxyefavirenz Glucuronide diffusion extracellular to periplasm | 8,14-Dihydroxyefavirenz Glucuronide [extracellular space] ⇌ 8,14-Dihydroxyefavirenz Glucuronide [periplasm] | several | - | - | -
Glucuronate transport in via proton symport 8 14-Dihydroxyefavirenz Glucuronide, periplasmatic | 8,14-Dihydroxyefavirenz Glucuronide [periplasm] + H+ [periplasm] → 8,14-Dihydroxyefavirenz Glucuronide [cytosol] + H+ [cytosol] | several | - | - | -
beta-glucuronidase reaction product export 8 14-Dihydroxyefavirenz, periplasmatic | 8,14-Dihydroxyefavirenz [cytosol] → 8,14-Dihydroxyefavirenz [periplasm] | several | - | - | -
8,14-Dihydroxyefavirenz diffusion extracellular to periplasm | 8,14-Dihydroxyefavirenz [extracellular space] ⇌ 8,14-Dihydroxyefavirenz [periplasm] | several | - | - | -
8-hydroxy-Efavirenz Glucuronide diffusion extracellular to periplasm | 8-hydroxy-Efavirenz Glucuronide [extracellular space] ⇌ 8-hydroxy-Efavirenz Glucuronide [periplasm] | several | - | - | -
Glucuronate transport in via proton symport 8-hydroxy-Efavirenz Glucuronide, periplasmatic | 8-hydroxy-Efavirenz Glucuronide [periplasm] + H+ [periplasm] → 8-hydroxy-Efavirenz Glucuronide [cytosol] + H+ [cytosol] | several | - | - | -
beta-glucuronidase reaction product export 8-hydroxy-Efavirenz, periplasmatic | 8-hydroxy-Efavirenz [cytosol] → 8-hydroxy-Efavirenz [periplasm] | several | - | - | -
8-hydroxy-Efavirenz diffusion extracellular to periplasm | 8-hydroxy-Efavirenz [extracellular space] ⇌ 8-hydroxy-Efavirenz [periplasm] | several | - | - | -
N-Acetyl-5-Aminosalicylic Acid permease, periplasmatic | N-Acetyl-5-Aminosalicylic Acid [cytosol] ⇌ N-Acetyl-5-Aminosalicylic Acid [periplasm] | several | - | - | -
N-Acetyl-5-Aminosalicylic Acid diffusion extracellular to periplasm | N-Acetyl-5-Aminosalicylic Acid [extracellular space] ⇌ N-Acetyl-5-Aminosalicylic Acid [periplasm] | several | - | - | -
acetaldehyde diffusion extracellular to periplasm | Acetaldehyde [extracellular space] ⇌ Acetaldehyde [periplasm] | several | - | - | -
Acetaldehyde Reversible Transport, periplasmatic | Acetaldehyde [periplasm] ⇌ Acetaldehyde [cytosol] | several | - | - | -
N-acetyl-D-glucosamine diffusion extracellular to periplasm | N-acetyl-D-glucosamine [extracellular space] ⇌ N-acetyl-D-glucosamine [periplasm] | several | - | - | -
N-Acetyl-D-glucosamine transport via PEP:Pyr PTS, periplasmatic | N-acetyl-D-glucosamine [periplasm] + Phosphoenolpyruvate [cytosol] → N-acetyl-D-glucosamine 6-phosphate(2-) [cytosol] + Pyruvate [cytosol] | several | - | - | -
N-Acetylisoniazid permease, periplasmatic | N-Acetylisoniazid [cytosol] ⇌ N-Acetylisoniazid [periplasm] | several | - | - | -
N-Acetylisoniazid diffusion extracellular to periplasm | N-Acetylisoniazid [extracellular space] ⇌ N-Acetylisoniazid [periplasm] | several | - | - | -
Acetaminophen glucuronide diffusion extracellular to periplasm | Acetaminophen glucuronide [extracellular space] ⇌ Acetaminophen glucuronide [periplasm] | several | - | - | -
Glucuronate transport in via proton symport Acetaminophen glucuronide, periplasmatic | Acetaminophen glucuronide [periplasm] + H+ [periplasm] → Acetaminophen glucuronide [cytosol] + H+ [cytosol] | several | - | - | -
Acetaminophen Glucuronide diffusion extracellular to periplasm | Acetaminophen Glucuronide [extracellular space] ⇌ Acetaminophen Glucuronide [periplasm] | several | - | - | -
Glucuronate transport in via proton symport Acetaminophen Glucuronide, periplasmatic | Acetaminophen Glucuronide [periplasm] + H+ [periplasm] → Acetaminophen Glucuronide [cytosol] + H+ [cytosol] | several | - | - | -
beta-glucuronidase reaction product export Acetaminophen, periplasmatic | acetaminophen/ paracetamol [cytosol] → acetaminophen/ paracetamol [periplasm] | several | - | - | -
acetaminophen/ paracetamol diffusion extracellular to periplasm | acetaminophen/ paracetamol [extracellular space] ⇌ acetaminophen/ paracetamol [periplasm] | several | - | - | -
Acetyl 4-Aminobenzoylglycine Glucuronide diffusion extracellular to periplasm | Acetyl 4-Aminobenzoylglycine Glucuronide [extracellular space] ⇌ Acetyl 4-Aminobenzoylglycine Glucuronide [periplasm] | several | - | - | -
Glucuronate transport in via proton symport Acetyl 4-Aminobenzoylglycine Glucuronide, periplasmatic | Acetyl 4-Aminobenzoylglycine Glucuronide [periplasm] + H+ [periplasm] → Acetyl 4-Aminobenzoylglycine Glucuronide [cytosol] + H+ [cytosol] | several | - | - | -
beta-glucuronidase reaction product export Acetyl 4-Aminobenzoylglycine, periplasmatic | Acetyl 4-Aminobenzoylglycine [cytosol] → Acetyl 4-Aminobenzoylglycine [periplasm] | several | - | - | -
Acetyl 4-Aminobenzoylglycine diffusion extracellular to periplasm | Acetyl 4-Aminobenzoylglycine [extracellular space] ⇌ Acetyl 4-Aminobenzoylglycine [periplasm] | several | - | - | -
acetate diffusion extracellular to periplasm | Acetate [extracellular space] ⇌ Acetate [periplasm] | several | - | - | -
acetate transporter, periplasmatic | Acetate [periplasm] ⇌ Acetate [cytosol] | several | - | - | -
Adenosine diffusion extracellular to periplasm | Adenosine [extracellular space] ⇌ Adenosine [periplasm] | several | - | - | -
Adenosine Transport Cnt3, periplasmatic | Adenosine [periplasm] + H+ [periplasm] ⇌ Adenosine [cytosol] + H+ [cytosol] | several | - | - | -
Adenosylcobalamin diffusion extracellular to periplasm | Adenosylcobalamin [extracellular space] ⇌ Adenosylcobalamin [periplasm] | several | - | - | -
Adenosylcobalamin transport via ABC system, periplasmatic | Adenosylcobalamin [periplasm] + ATP [cytosol] + H2O [cytosol] → Adenosylcobalamin [cytosol] + ADP [cytosol] + H+ [cytosol] + phosphate [cytosol] | several | - | - | -
Release of B12 by SIMPle Diffusion, periplasmatic | Adenosylcobalamin [cytosol] → Adenosylcobalamin [periplasm] | several | - | - | -